Enterobacter-Hormaechei (paromita98/RECONSTRUCTION-OF-GENOME-SCALE-METABOLIC-MODEL): (aminomethyl)phosphonate degradation
Organism: Enterobacter hormaechei
7 reactions and 4 genes.

1. diphosphate phosphohydrolase, EC 3.6.1.1
   H2O + PPi -> 2 Phosphate + H+  (cytosol)
   Genes: NZ_CP035385_1_479279_478752
   KEGG R00004; MetaNetX MNXR100808

2. Triphosphate phosphohydrolase, EC 3.6.1.1
   H2O + Triphosphate -> PPi + Phosphate + H+  (cytosol)
   Genes: NZ_CP035385_1_479279_478752
   KEGG R00138; MetaNetX MNXR103069

3. ATP:ribose-1,5-bisphosphate phosphotransferase, EC 2.7.4.23
   ATP + Ribose 1,5-bisphosphate <-> H+ + ADP + PRPP  (cytosol)
   Genes: NZ_CP035385_1_366579_366031
   KEGG R06836; MetaNetX MNXR103407

4. AMP:diphosphate phospho-D-ribosyltransferase, EC 2.4.2.7
   Adenine + PRPP -> PPi + H+ + AMP  (cytosol)
   Genes: NZ_CP035385_1_1081823_1082359
   KEGG R00190; MetaNetX MNXR95482

5. GMP:diphosphate 5-phospho-alpha-D-ribosyltransferase, EC 2.4.2.22
   PRPP + Guanine -> PPi + H+ + GMP  (cytosol)
   Genes: NZ_CP035385_1_1081823_1082359 or NZ_CP035385_1_886522_886977
   KEGG R01229; MetaNetX MNXR100409

6. 1-(5'-Phosphoribosyl)-5-amino-4-imidazolecarboxamide:pyrophosphate phosphoribosyltransferase, EC 2.4.2.7
   PRPP + 5-Amino-4-imidazolecarboxyamide -> PPi + H+ + AICAR  (cytosol)
   Genes: NZ_CP035385_1_1081823_1082359
   KEGG R04378; MetaNetX MNXR95483

7. adenine phosphoribosyltransferase, EC 2.4.2.7
   PPi + H+ + AICAR <-> PRPP + C04051  (cytosol)
   Genes: NZ_CP035385_1_1081823_1082359
   KEGG R04378; MetaNetX MNXR95483

Genes: NZ_CP035385_1_479279_478752, NZ_CP035385_1_1081823_1082359, NZ_CP035385_1_886522_886977, NZ_CP035385_1_366579_366031